Biosynthesis of amino acids - Methanocaldococcus fervens
KEGG pathway mfe01230
Organism: Methanocaldococcus fervens (Prokaryotes > Archaea > Methanobacteriota > Methanocaldococcus)
Derived from the reference map by orthology, which does not show that the pathway is active here.
Class: Pathway map

This map presents a modular architecture of the biosynthesis pathways of twenty amino acids, which may be viewed as consisting of the core part and its extensions. The core part is the KEGG module for conversion of three-carbon compounds from glyceraldehyde-3P to pyruvate, together with the pathways around serine and glycine. This KEGG module is the most conserved one in the KEGG MODULE database and is found in almost all the completely sequenced genomes. The extensions are the pathways containing the reaction modules RM001, RM033, RM032, and RM002 for biosynthesis of branched-chain amino acids (left) and basic amino acids (bottom), and the pathways for biosynthesis of histidine and aromatic amino acids (top right). It is interesting to note that the so-called essential amino acids that cannot be synthesized in human and other organisms generally appear in these extensions. Furthermore, the bottom extension of basic amino acids appears to be most divergent containing multiple pathways for lysine biosynthesis and multiple gene sets for arginine biosynthesis.

Valine/isoleucine biosynthesis, pyruvate => valine / 2-oxobutanoate => isoleucine (module M00019, complete in this genome):
1) Pyruvate => (S)-2-Acetolactate. (S)-2-Acetolactate + CO2 <=> 2 Pyruvate (R00226, EC 2.2.1.6). Catalysed by acetolactate synthase I/II/III large subunit: Mefer_0138, Mefer_0954; acetolactate synthase I/III small subunit: Mefer_0195.
2) (S)-2-Acetolactate <=> 3-Hydroxy-3-methyl-2-oxobutanoic acid (R05071, EC 1.1.1.86). Catalysed by ketol-acid reductoisomerase: Mefer_1479.
3) 3-Hydroxy-3-methyl-2-oxobutanoic acid => (R)-2,3-Dihydroxy-3-methylbutanoate. (R)-2,3-Dihydroxy-3-methylbutanoate + NADP+ <=> 3-Hydroxy-3-methyl-2-oxobutanoic acid + NADPH + H+ (R04440, EC 1.1.1.86). Catalysed by ketol-acid reductoisomerase: Mefer_1479.
Alternative to steps 2-3: (S)-2-Acetolactate => (R)-2,3-Dihydroxy-3-methylbutanoate. (R)-2,3-Dihydroxy-3-methylbutanoate + NADP+ <=> (S)-2-Acetolactate + NADPH + H+ (R04439, EC 1.1.1.86). Catalysed by ketol-acid reductoisomerase: Mefer_1479.
4) (R)-2,3-Dihydroxy-3-methylbutanoate => 3-Methyl-2-oxobutanoic acid. (R)-2,3-Dihydroxy-3-methylbutanoate <=> 3-Methyl-2-oxobutanoic acid + H2O (R04441, EC 4.2.1.9). Catalysed by dihydroxy-acid dehydratase: Mefer_0042.
5) 3-Methyl-2-oxobutanoic acid <=> L-Valine. L-Valine + 2-Oxoglutarate <=> 3-Methyl-2-oxobutanoic acid + L-Glutamate (R01214, EC 2.6.1.42). Catalysed by branched-chain amino acid aminotransferase: Mefer_0910.
6) New starting compound: 2-Oxobutanoate => (S)-2-Aceto-2-hydroxybutanoate. Pyruvate + 2-Oxobutanoate <=> (S)-2-Aceto-2-hydroxybutanoate + CO2 (R08648, EC 2.2.1.6). Catalysed by acetolactate synthase I/II/III large subunit: Mefer_0138, Mefer_0954; acetolactate synthase I/III small subunit: Mefer_0195.
7) (S)-2-Aceto-2-hydroxybutanoate <=> (R)-3-Hydroxy-3-methyl-2-oxopentanoate (R05069, EC 1.1.1.86). Catalysed by ketol-acid reductoisomerase: Mefer_1479.
8) (R)-3-Hydroxy-3-methyl-2-oxopentanoate => (R)-2,3-Dihydroxy-3-methylpentanoate. (R)-2,3-Dihydroxy-3-methylpentanoate + NADP+ <=> (R)-3-Hydroxy-3-methyl-2-oxopentanoate + NADPH + H+ (R05068, EC 1.1.1.86). Catalysed by ketol-acid reductoisomerase: Mefer_1479.
9) (R)-2,3-Dihydroxy-3-methylpentanoate => (S)-3-Methyl-2-oxopentanoic acid. (R)-2,3-Dihydroxy-3-methylpentanoate <=> (S)-3-Methyl-2-oxopentanoic acid + H2O (R05070, EC 4.2.1.9). Catalysed by dihydroxy-acid dehydratase: Mefer_0042.
10) (S)-3-Methyl-2-oxopentanoic acid <=> L-Isoleucine. L-Isoleucine + 2-Oxoglutarate <=> (S)-3-Methyl-2-oxopentanoic acid + L-Glutamate (R02199, EC 2.6.1.42). Catalysed by branched-chain amino acid aminotransferase: Mefer_0910.

Lysine biosynthesis, DAP aminotransferase pathway, aspartate => lysine (module M00527, complete in this genome):
1) L-Aspartate => 4-Phospho-L-aspartate. ATP + L-Aspartate <=> ADP + 4-Phospho-L-aspartate (R00480, EC 2.7.2.4). Catalysed by aspartate kinase: Mefer_1354.
2) 4-Phospho-L-aspartate => L-Aspartate 4-semialdehyde. L-Aspartate 4-semialdehyde + Orthophosphate + NADP+ <=> 4-Phospho-L-aspartate + NADPH + H+ (R02291, EC 1.2.1.11). Catalysed by aspartate-semialdehyde dehydrogenase: Mefer_0474.
3) L-Aspartate 4-semialdehyde => (2S,4S)-4-Hydroxy-2,3,4,5-tetrahydrodipicolinate. L-Aspartate 4-semialdehyde + Pyruvate <=> (2S,4S)-4-Hydroxy-2,3,4,5-tetrahydrodipicolinate + H2O (R10147, EC 4.3.3.7). Catalysed by 4-hydroxy-tetrahydrodipicolinate synthase: Mefer_0435.
4) (2S,4S)-4-Hydroxy-2,3,4,5-tetrahydrodipicolinate => 2,3,4,5-Tetrahydrodipicolinate. 2,3,4,5-Tetrahydrodipicolinate + NAD+ + H2O <=> (2S,4S)-4-Hydroxy-2,3,4,5-tetrahydrodipicolinate + NADH + H+ (R04198, EC 1.17.1.8). Catalysed by 4-hydroxy-tetrahydrodipicolinate reductase: Mefer_1297. Alternatively: 2,3,4,5-Tetrahydrodipicolinate + NADP+ + H2O <=> (2S,4S)-4-Hydroxy-2,3,4,5-tetrahydrodipicolinate + NADPH + H+ (R04199, EC 1.17.1.8). Catalysed by 4-hydroxy-tetrahydrodipicolinate reductase: Mefer_1297.
5) 2,3,4,5-Tetrahydrodipicolinate => LL-2,6-Diaminoheptanedioate. LL-2,6-Diaminoheptanedioate + 2-Oxoglutarate <=> 2,3,4,5-Tetrahydrodipicolinate + L-Glutamate + H2O (R07613, EC 2.6.1.83). Catalysed by LL-diaminopimelate aminotransferase: Mefer_0889.
6) LL-2,6-Diaminoheptanedioate <=> meso-2,6-Diaminoheptanedioate (R02735, EC 5.1.1.7). Catalysed by diaminopimelate epimerase: Mefer_0299.
7) meso-2,6-Diaminoheptanedioate => L-Lysine. meso-2,6-Diaminoheptanedioate <=> L-Lysine + CO2 (R00451, EC 4.1.1.20). Catalysed by diaminopimelate decarboxylase: Mefer_0773.

Glycolysis, core module involving three-carbon compounds (module M00002, complete in this genome):
1) Glycerone phosphate <=> D-Glyceraldehyde 3-phosphate. D-Glyceraldehyde 3-phosphate <=> Glycerone phosphate (R01015, EC 5.3.1.1). Catalysed by triosephosphate isomerase (TIM): Mefer_1530.
2) D-Glyceraldehyde 3-phosphate <=> 3-Phospho-D-glyceroyl phosphate. D-Glyceraldehyde 3-phosphate + Orthophosphate + NAD+ <=> 3-Phospho-D-glyceroyl phosphate + NADH + H+ (R01061, EC 1.2.1.59). Catalysed by glyceraldehyde-3-phosphate dehydrogenase (NAD(P)+) (phosphorylating): Mefer_0809. Alternatively: D-Glyceraldehyde 3-phosphate + Orthophosphate + NADP+ <=> 3-Phospho-D-glyceroyl phosphate + NADPH + H+ (R01063, EC 1.2.1.59). Catalysed by glyceraldehyde-3-phosphate dehydrogenase (NAD(P)+) (phosphorylating): Mefer_0809.
3) 3-Phospho-D-glyceroyl phosphate <=> 3-Phospho-D-glycerate. ATP + 3-Phospho-D-glycerate <=> ADP + 3-Phospho-D-glyceroyl phosphate (R01512, EC 2.7.2.3). Catalysed by phosphoglycerate kinase: Mefer_0256.
Alternative to steps 2-3: D-Glyceraldehyde 3-phosphate => 3-Phospho-D-glycerate. D-Glyceraldehyde 3-phosphate + H2O + 2 Oxidized ferredoxin <=> 3-Phospho-D-glycerate + 2 H+ + 2 Reduced ferredoxin (R07159, EC 1.2.7.6). Catalysed by glyceraldehyde-3-phosphate dehydrogenase (ferredoxin): Mefer_0232.
4) 3-Phospho-D-glycerate <=> 2-Phospho-D-glycerate. 2-Phospho-D-glycerate <=> 3-Phospho-D-glycerate (R01518, EC 5.4.2.12). Catalysed by 2,3-bisphosphoglycerate-independent phosphoglycerate mutase: Mefer_1510.
5) 2-Phospho-D-glycerate <=> Phosphoenolpyruvate. 2-Phospho-D-glycerate <=> Phosphoenolpyruvate + H2O (R00658, EC 4.2.1.11). Catalysed by enolase 1/2/3: Mefer_0447.
6) Phosphoenolpyruvate => Pyruvate. ATP + Pyruvate <=> ADP + Phosphoenolpyruvate (R00200, EC 2.7.1.40). Catalysed by pyruvate kinase: Mefer_0345.

Tryptophan biosynthesis, chorismate => tryptophan (module M00023, complete in this genome):
1) Chorismate => Anthranilate. Chorismate + Ammonia <=> Anthranilate + Pyruvate + H2O (R00985, EC 4.1.3.27). Catalysed by anthranilate synthase component I: Mefer_0507; anthranilate synthase component II: Mefer_0441. Alternatively: Chorismate + L-Glutamine <=> Anthranilate + Pyruvate + L-Glutamate (R00986, EC 4.1.3.27). Catalysed by anthranilate synthase component I: Mefer_0507; anthranilate synthase component II: Mefer_0441.
2) Anthranilate => N-(5-Phospho-D-ribosyl)anthranilate. N-(5-Phospho-D-ribosyl)anthranilate + Diphosphate <=> Anthranilate + 5-Phospho-alpha-D-ribose 1-diphosphate (R01073, EC 2.4.2.18). Catalysed by anthranilate phosphoribosyltransferase: Mefer_0445.
3) N-(5-Phospho-D-ribosyl)anthranilate <=> 1-(2-Carboxyphenylamino)-1-deoxy-D-ribulose 5-phosphate (R03509, EC 5.3.1.24). Catalysed by phosphoribosylanthranilate isomerase: Mefer_1195.
4) 1-(2-Carboxyphenylamino)-1-deoxy-D-ribulose 5-phosphate => Indoleglycerol phosphate. 1-(2-Carboxyphenylamino)-1-deoxy-D-ribulose 5-phosphate <=> Indoleglycerol phosphate + CO2 + H2O (R03508, EC 4.1.1.48). Catalysed by indole-3-glycerol phosphate synthase: Mefer_0068.
5) Indoleglycerol phosphate => L-Tryptophan. L-Serine + Indoleglycerol phosphate <=> L-Tryptophan + D-Glyceraldehyde 3-phosphate + H2O (R02722, EC 4.2.1.20). Catalysed by tryptophan synthase alpha chain: Mefer_1260; tryptophan synthase beta chain: Mefer_1259.

Ornithine biosynthesis, glutamate => ornithine (module M00028, complete in this genome):
1) L-Glutamate => N-Acetyl-L-glutamate. Acetyl-CoA + L-Glutamate <=> CoA + N-Acetyl-L-glutamate (R00259, EC 2.3.1.1). Catalysed by glutamate N-acetyltransferase / amino-acid N-acetyltransferase: Mefer_0362.
2) N-Acetyl-L-glutamate => N-Acetyl-L-glutamate 5-phosphate. ATP + N-Acetyl-L-glutamate <=> ADP + N-Acetyl-L-glutamate 5-phosphate (R02649, EC 2.7.2.8). Catalysed by acetylglutamate kinase: Mefer_0413.
3) N-Acetyl-L-glutamate 5-phosphate => N-Acetyl-L-glutamate 5-semialdehyde. N-Acetyl-L-glutamate 5-semialdehyde + Orthophosphate + NADP+ <=> N-Acetyl-L-glutamate 5-phosphate + NADPH + H+ (R03443, EC 1.2.1.38). Catalysed by N-acetyl-gamma-glutamyl-phosphate reductase: Mefer_0772.
4) N-Acetyl-L-glutamate 5-semialdehyde => N-Acetylornithine. N-Acetylornithine + 2-Oxoglutarate <=> N-Acetyl-L-glutamate 5-semialdehyde + L-Glutamate (R02283, EC 2.6.1.11). Catalysed by acetylornithine/N-succinyldiaminopimelate aminotransferase: Mefer_1071.
5) N-Acetylornithine => L-Ornithine. N-Acetylornithine + H2O <=> Acetate + L-Ornithine (R00669, EC 3.5.1.16). Catalysed by acetylornithine deacetylase: Mefer_0895. Alternatively: N-Acetylornithine + L-Glutamate <=> L-Ornithine + N-Acetyl-L-glutamate (R02282, EC 2.3.1.35). Catalysed by glutamate N-acetyltransferase / amino-acid N-acetyltransferase: Mefer_0362.

Threonine biosynthesis, aspartate => homoserine => threonine (module M00018, complete in this genome):
1) L-Aspartate => 4-Phospho-L-aspartate. Reaction R00480 (Mefer_1354), as in step 1 of module M00527.
2) 4-Phospho-L-aspartate => L-Aspartate 4-semialdehyde. Reaction R02291 (Mefer_0474), as in step 2 of module M00527.
3) L-Aspartate 4-semialdehyde => L-Homoserine. L-Homoserine + NAD+ <=> L-Aspartate 4-semialdehyde + NADH + H+ (R01773, EC 1.1.1.3). Catalysed by homoserine dehydrogenase: Mefer_0316. Alternatively: L-Homoserine + NADP+ <=> L-Aspartate 4-semialdehyde + NADPH + H+ (R01775, EC 1.1.1.3). Catalysed by homoserine dehydrogenase: Mefer_0316.
4) L-Homoserine => O-Phospho-L-homoserine. ATP + L-Homoserine <=> ADP + O-Phospho-L-homoserine (R01771, EC 2.7.1.39). Catalysed by homoserine kinase: Mefer_0018.
5) O-Phospho-L-homoserine => L-Threonine. O-Phospho-L-homoserine + H2O <=> L-Threonine + Orthophosphate (R01466, EC 4.2.3.1). Catalysed by threonine synthase: Mefer_0040.

Pentose phosphate pathway, non-oxidative phase, fructose-6P => ribose-5P (module M00007, complete in this genome):
1) D-Fructose 6-phosphate + D-Glyceraldehyde 3-phosphate <=> D-Erythrose 4-phosphate + D-Xylulose 5-phosphate (R01067, EC 2.2.1.1). Catalysed by transketolase: Mefer_0617, Mefer_0619.
2) D-Erythrose 4-phosphate + D-Fructose 6-phosphate <=> Sedoheptulose 7-phosphate + D-Glyceraldehyde 3-phosphate. Sedoheptulose 7-phosphate + D-Glyceraldehyde 3-phosphate <=> D-Erythrose 4-phosphate + D-Fructose 6-phosphate (R08575, EC 2.2.1.2). Catalysed by transaldolase: Mefer_0846.
3) Sedoheptulose 7-phosphate + D-Glyceraldehyde 3-phosphate <=> D-Ribose 5-phosphate + D-Xylulose 5-phosphate (R01641, EC 2.2.1.1). Catalysed by transketolase: Mefer_0617, Mefer_0619.
4) D-Xylulose 5-phosphate <=> D-Ribulose 5-phosphate. D-Ribulose 5-phosphate <=> D-Xylulose 5-phosphate (R01529, EC 5.1.3.1). Catalysed by ribulose-phosphate 3-epimerase: Mefer_0618.
5) D-Ribulose 5-phosphate <=> D-Ribose 5-phosphate. D-Ribose 5-phosphate <=> D-Ribulose 5-phosphate (R01056, EC 5.3.1.6). Catalysed by ribose 5-phosphate isomerase A: Mefer_1518.

Isoleucine biosynthesis, pyruvate => 2-oxobutanoate (module M00535, complete in this genome):
1) Pyruvate => (R)-2-Methylmalate. Acetyl-CoA + Pyruvate + H2O <=> (R)-2-Methylmalate + CoA (R07399, EC 2.3.3.21). Catalysed by (R)-citramalate synthase: Mefer_0142.
2) (R)-2-Methylmalate => 2-Methylmaleate. (R)-2-Methylmalate <=> 2-Methylmaleate + H2O (R03896, EC 4.2.1.35). Catalysed by 3-isopropylmalate/(R)-2-methylmalate dehydratase large subunit: Mefer_0713; 3-isopropylmalate/(R)-2-methylmalate dehydratase small subunit: Mefer_0041.
3) 2-Methylmaleate => D-erythro-3-Methylmalate. 2-Methylmaleate + H2O <=> D-erythro-3-Methylmalate (R03898, EC 4.2.1.35). Catalysed by 3-isopropylmalate/(R)-2-methylmalate dehydratase large subunit: Mefer_0713; 3-isopropylmalate/(R)-2-methylmalate dehydratase small subunit: Mefer_0041.
4) D-erythro-3-Methylmalate => 2-Oxobutanoate. 2-Oxobutanoate + CO2 + NADH + H+ <=> D-erythro-3-Methylmalate + NAD+ (R00994, EC 1.1.1.85). Catalysed by 3-isopropylmalate dehydrogenase: Mefer_1072.

Pentose phosphate pathway, archaea, fructose-6P => ribose-5P (module M00580, complete in this genome):
1) D-Fructose 6-phosphate <=> D-arabino-Hex-3-ulose 6-phosphate. D-arabino-Hex-3-ulose 6-phosphate <=> D-Fructose 6-phosphate (R05339, EC 5.3.1.27). Catalysed by 6-phospho-3-hexuloisomerase: Mefer_0374.
2) D-arabino-Hex-3-ulose 6-phosphate <=> D-Ribulose 5-phosphate. D-Ribulose 5-phosphate + Formaldehyde <=> D-arabino-Hex-3-ulose 6-phosphate (R05338, EC 4.1.2.43). Catalysed by 3-hexulose-6-phosphate synthase: Mefer_0259; bifunctional enzyme Fae/Hps: Mefer_1012.
3) D-Ribulose 5-phosphate <=> D-Ribose 5-phosphate. Reaction R01056 (Mefer_1518), as in step 5 of module M00007.

Arginine biosynthesis, ornithine => arginine (module M00844, complete in this genome):
1) Carbamoyl phosphate + L-Ornithine => L-Citrulline. Carbamoyl phosphate + L-Ornithine <=> Orthophosphate + L-Citrulline (R01398, EC 2.1.3.3). Catalysed by ornithine carbamoyltransferase: Mefer_1471.
2) L-Citrulline + L-Aspartate => N-(L-Arginino)succinate. ATP + L-Citrulline + L-Aspartate <=> AMP + Diphosphate + N-(L-Arginino)succinate (R01954, EC 6.3.4.5). Catalysed by argininosuccinate synthase: Mefer_1293.
3) N-(L-Arginino)succinate => L-Arginine + Fumarate. N-(L-Arginino)succinate <=> Fumarate + L-Arginine (R01086, EC 4.3.2.1). Catalysed by argininosuccinate lyase: Mefer_1000.

Lysine biosynthesis, succinyl-DAP pathway, aspartate => lysine (module M00016, partly present):
1) L-Aspartate => 4-Phospho-L-aspartate. Reaction R00480 (Mefer_1354), as in step 1 of module M00527.
2) 4-Phospho-L-aspartate => L-Aspartate 4-semialdehyde. Reaction R02291 (Mefer_0474), as in step 2 of module M00527.
3) L-Aspartate 4-semialdehyde => (2S,4S)-4-Hydroxy-2,3,4,5-tetrahydrodipicolinate. Reaction R10147 (Mefer_0435), as in step 3 of module M00527.
4) (2S,4S)-4-Hydroxy-2,3,4,5-tetrahydrodipicolinate => 2,3,4,5-Tetrahydrodipicolinate. Reaction R04198 (Mefer_1297), as in step 4 of module M00527. Alternatively: Reaction R04199 (Mefer_1297), as in step 4 of module M00527.
5) 2,3,4,5-Tetrahydrodipicolinate => N-Succinyl-2-L-amino-6-oxoheptanedioate. Reaction R04365. No gene is listed for this step.
6) N-Succinyl-2-L-amino-6-oxoheptanedioate => N-Succinyl-LL-2,6-diaminoheptanedioate. N-Succinyl-LL-2,6-diaminoheptanedioate + 2-Oxoglutarate <=> N-Succinyl-2-L-amino-6-oxoheptanedioate + L-Glutamate (R04475, EC 2.6.1.17). Catalysed by acetylornithine/N-succinyldiaminopimelate aminotransferase: Mefer_1071.
7) N-Succinyl-LL-2,6-diaminoheptanedioate => LL-2,6-Diaminoheptanedioate. N-Succinyl-LL-2,6-diaminoheptanedioate + H2O <=> Succinate + LL-2,6-Diaminoheptanedioate (R02734, EC 3.5.1.18). Catalysed by succinyl-diaminopimelate desuccinylase: Mefer_0696.
8) LL-2,6-Diaminoheptanedioate => meso-2,6-Diaminoheptanedioate. Reaction R02735 (Mefer_0299), as in step 6 of module M00527.
9) meso-2,6-Diaminoheptanedioate => L-Lysine. Reaction R00451 (Mefer_0773), as in step 7 of module M00527.

Histidine biosynthesis, PRPP => histidine (module M00026, partly present):
1) 5-Phospho-alpha-D-ribose 1-diphosphate => 1-(5-Phospho-D-ribosyl)-ATP. 1-(5-Phospho-D-ribosyl)-ATP + Diphosphate <=> ATP + 5-Phospho-alpha-D-ribose 1-diphosphate (R01071, EC 2.4.2.17). Catalysed by ATP phosphoribosyltransferase: Mefer_1104.
2) 1-(5-Phospho-D-ribosyl)-ATP => Phosphoribosyl-AMP. 1-(5-Phospho-D-ribosyl)-ATP + H2O <=> Phosphoribosyl-AMP + Diphosphate (R04035, EC 3.6.1.31). Catalysed by phosphoribosyl-ATP pyrophosphohydrolase: Mefer_0558.
3) Phosphoribosyl-AMP => 5-(5-Phospho-D-ribosylaminoformimino)-1-(5-phosphoribosyl)-imidazole-4-carboxamide. Phosphoribosyl-AMP + H2O <=> 5-(5-Phospho-D-ribosylaminoformimino)-1-(5-phosphoribosyl)-imidazole-4-carboxamide (R04037, EC 3.5.4.19). Catalysed by phosphoribosyl-AMP cyclohydrolase: Mefer_1392.
4) 5-(5-Phospho-D-ribosylaminoformimino)-1-(5-phosphoribosyl)-imidazole-4-carboxamide <=> N-(5'-Phospho-D-1'-ribulosylformimino)-5-amino-1-(5''-phospho-D-ribosyl)-4-imidazolecarboxamide (R04640, EC 5.3.1.16). Catalysed by phosphoribosylformimino-5-aminoimidazole carboxamide ribotide isomerase: Mefer_1087, Mefer_1533.
5) N-(5'-Phospho-D-1'-ribulosylformimino)-5-amino-1-(5''-phospho-D-ribosyl)-4-imidazolecarboxamide => D-erythro-1-(Imidazol-4-yl)glycerol 3-phosphate. N-(5'-Phospho-D-1'-ribulosylformimino)-5-amino-1-(5''-phospho-D-ribosyl)-4-imidazolecarboxamide + L-Glutamine <=> D-erythro-1-(Imidazol-4-yl)glycerol 3-phosphate + 1-(5'-Phosphoribosyl)-5-amino-4-imidazolecarboxamide + L-Glutamate (R04558, EC 4.3.2.10). Catalysed by imidazole glycerol-phosphate synthase subunit HisF: Mefer_1308; imidazole glycerol-phosphate synthase subunit HisH: Mefer_0707.
6) D-erythro-1-(Imidazol-4-yl)glycerol 3-phosphate => 3-(Imidazol-4-yl)-2-oxopropyl phosphate. D-erythro-1-(Imidazol-4-yl)glycerol 3-phosphate <=> 3-(Imidazol-4-yl)-2-oxopropyl phosphate + H2O (R03457, EC 4.2.1.19). Catalysed by imidazoleglycerol-phosphate dehydratase: Mefer_1092.
7) 3-(Imidazol-4-yl)-2-oxopropyl phosphate => L-Histidinol phosphate. L-Histidinol phosphate + 2-Oxoglutarate <=> 3-(Imidazol-4-yl)-2-oxopropyl phosphate + L-Glutamate (R03243, EC 2.6.1.9). Catalysed by histidinol-phosphate aminotransferase: Mefer_0844.
8) L-Histidinol phosphate => L-Histidinol. Reaction R03013. No gene is listed for this step.
9) L-Histidinol => L-Histidinal. L-Histidinol + NAD+ <=> L-Histidinal + NADH + H+ (R03012, EC 1.1.1.23). Catalysed by histidinol dehydrogenase: Mefer_1145.
10) L-Histidinal => L-Histidine. L-Histidinal + H2O + NAD+ <=> L-Histidine + NADH + H+ (R01163, EC 1.1.1.23). Catalysed by histidinol dehydrogenase: Mefer_1145.

Shikimate pathway, phosphoenolpyruvate + erythrose-4P => chorismate (module M00022, partly present):
1) Phosphoenolpyruvate + D-Erythrose 4-phosphate => 2-Dehydro-3-deoxy-D-arabino-heptonate 7-phosphate. Reaction R01826. No gene is listed for this step.
2) 2-Dehydro-3-deoxy-D-arabino-heptonate 7-phosphate => 3-Dehydroquinate. Reaction R03083. No gene is listed for this step.
3) 3-Dehydroquinate => 3-Dehydroshikimate. 3-Dehydroquinate <=> 3-Dehydroshikimate + H2O (R03084, EC 4.2.1.10). Catalysed by 3-dehydroquinate dehydratase I: Mefer_1020.
4) 3-Dehydroshikimate => Shikimate. Shikimate + NADP+ <=> 3-Dehydroshikimate + NADPH + H+ (R02413, EC 1.1.1.25). Catalysed by shikimate dehydrogenase: Mefer_1347.
5) Shikimate => Shikimate 3-phosphate. ATP + Shikimate <=> ADP + Shikimate 3-phosphate (R02412, EC 2.7.1.71). Catalysed by shikimate kinase: Mefer_0186.
6) Shikimate 3-phosphate => 5-O-(1-Carboxyvinyl)-3-phosphoshikimate. Phosphoenolpyruvate + Shikimate 3-phosphate <=> Orthophosphate + 5-O-(1-Carboxyvinyl)-3-phosphoshikimate (R03460, EC 2.5.1.19). Catalysed by 3-phosphoshikimate 1-carboxyvinyltransferase: Mefer_0711.
7) 5-O-(1-Carboxyvinyl)-3-phosphoshikimate => Chorismate. 5-O-(1-Carboxyvinyl)-3-phosphoshikimate <=> Chorismate + Orthophosphate (R01714, EC 4.2.3.5). Catalysed by chorismate synthase: Mefer_0151.

Phenylalanine biosynthesis, chorismate => phenylpyruvate => phenylalanine (module M00024, partly present):
1) Chorismate <=> Prephenate (R01715, EC 5.4.99.5). Catalysed by chorismate mutase: Mefer_0433.
2) Prephenate => Phenylpyruvate. Prephenate <=> Phenylpyruvate + H2O + CO2 (R01373, EC 4.2.1.51). Catalysed by prephenate dehydratase: Mefer_0247.
3) Phenylpyruvate => L-Phenylalanine. L-Phenylalanine + 2-Oxoglutarate <=> Phenylpyruvate + L-Glutamate (R00694, EC 2.6.1.1, 2.6.1.9). Catalysed by aspartate aminotransferase: Mefer_0825; histidinol-phosphate aminotransferase: Mefer_0844.

Tyrosine biosynthesis, chorismate => HPP => tyrosine (module M00025, partly present):
1) Chorismate => Prephenate. Reaction R01715 (Mefer_0433), as in step 1 of module M00024.
2) Prephenate => 3-(4-Hydroxyphenyl)pyruvate. Prephenate + NAD+ <=> 3-(4-Hydroxyphenyl)pyruvate + CO2 + NADH + H+ (R01728, EC 1.3.1.12). Catalysed by prephenate dehydrogenase: Mefer_0217.
3) 3-(4-Hydroxyphenyl)pyruvate => L-Tyrosine. L-Tyrosine + 2-Oxoglutarate <=> 3-(4-Hydroxyphenyl)pyruvate + L-Glutamate (R00734, EC 2.6.1.1, 2.6.1.9). Catalysed by aspartate aminotransferase: Mefer_0825; histidinol-phosphate aminotransferase: Mefer_0844.

Serine biosynthesis, glycerate-3P => serine (module M00020, partly present):
1) 3-Phospho-D-glycerate <=> 3-Phosphonooxypyruvate. 3-Phospho-D-glycerate + NAD+ <=> 3-Phosphonooxypyruvate + NADH + H+ (R01513, EC 1.1.1.95). Catalysed by D-3-phosphoglycerate dehydrogenase / 2-oxoglutarate reductase: Mefer_0636.
2) 3-Phosphonooxypyruvate <=> O-Phospho-L-serine. Reaction R04173. No gene is listed for this step.
3) O-Phospho-L-serine => L-Serine. O-Phospho-L-serine + H2O <=> L-Serine + Orthophosphate (R00582, EC 3.1.3.3). Catalysed by phosphoserine phosphatase: Mefer_0829.

Further reactions:
L-Homocysteine => L-Methionine. 5-Methyltetrahydropteroyltri-L-glutamate + L-Homocysteine <=> Tetrahydropteroyltri-L-glutamate + L-Methionine (R04405, EC 2.1.1.14). Catalysed by 5-methyltetrahydropteroyltriglutamate--homocysteine methyltransferase: Mefer_1219.
N-Acetyl-L-citrulline => L-Citrulline. N-Acetyl-L-citrulline + H2O <=> Acetate + L-Citrulline (R09107, EC 3.5.1.16). Catalysed by acetylornithine deacetylase: Mefer_0895.
L-Methionine => S-Adenosyl-L-methionine. Orthophosphate + Diphosphate + S-Adenosyl-L-methionine <=> ATP + L-Methionine + H2O (R00177, EC 2.5.1.6). Catalysed by S-adenosylmethionine synthetase: Mefer_0283.
2-Oxoglutarate + Acetyl-CoA => (R)-2-Hydroxybutane-1,2,4-tricarboxylate. Acetyl-CoA + H2O + 2-Oxoglutarate <=> (R)-2-Hydroxybutane-1,2,4-tricarboxylate + CoA (R00271, EC 2.3.3.14). Catalysed by methanogen homocitrate synthase: Mefer_0710.
(R)-2-Hydroxybutane-1,2,4-tricarboxylate => (Z)-But-1-ene-1,2,4-tricarboxylate. (R)-2-Hydroxybutane-1,2,4-tricarboxylate <=> (Z)-But-1-ene-1,2,4-tricarboxylate + H2O (R03444, EC 4.2.1.114). Catalysed by methanogen homoaconitase large subunit: Mefer_1231; methanogen homoaconitase small subunit: Mefer_0048.
(Z)-But-1-ene-1,2,4-tricarboxylate => Homoisocitrate. Homoisocitrate <=> (Z)-But-1-ene-1,2,4-tricarboxylate + H2O (R04371, EC 4.2.1.114). Catalysed by methanogen homoaconitase large subunit: Mefer_1231; methanogen homoaconitase small subunit: Mefer_0048.
(R)-2-Hydroxybutane-1,2,4-tricarboxylate <=> Homoisocitrate (R09720, EC 4.2.1.114). Catalysed by methanogen homoaconitase large subunit: Mefer_1231; methanogen homoaconitase small subunit: Mefer_0048.
Homoisocitrate => 2-Oxoadipate. Homoisocitrate + NAD+ <=> 2-Oxoadipate + CO2 + NADH + H+ (R01934, EC 1.1.1.87). Catalysed by methanogen homoisocitrate dehydrogenase: Mefer_0957.
D-Fructose 1,6-bisphosphate <=> D-Glyceraldehyde 3-phosphate. D-Fructose 1,6-bisphosphate <=> Glycerone phosphate + D-Glyceraldehyde 3-phosphate (R01068, EC 4.1.2.13). Catalysed by fructose 1,6-bisphosphate aldolase/phosphatase: Mefer_0560; fructose-bisphosphate aldolase / 6-deoxy-5-ketofructose 1-phosphate synthase: Mefer_0658; fructose-bisphosphate aldolase / 2-amino-3,7-dideoxy-D-threo-hept-6-ulosonate synthase: Mefer_1187.
L-Arogenate => L-Phenylalanine. L-Arogenate <=> L-Phenylalanine + H2O + CO2 (R00691, EC 4.2.1.51). Catalysed by prephenate dehydratase: Mefer_0247.
D-Ribose 5-phosphate => 5-Phospho-alpha-D-ribose 1-diphosphate. ATP + D-Ribose 5-phosphate <=> AMP + 5-Phospho-alpha-D-ribose 1-diphosphate (R01049, EC 2.7.6.1). Catalysed by ribose-phosphate pyrophosphokinase: Mefer_1352.
Pyruvate => Oxaloacetate. ATP + Pyruvate + HCO3- <=> ADP + Orthophosphate + Oxaloacetate (R00344, EC 6.4.1.1). Catalysed by pyruvate carboxylase subunit A: Mefer_0577; pyruvate carboxylase subunit B: Mefer_0576.
3-Methyl-2-oxobutanoic acid => alpha-Isopropylmalate. alpha-Isopropylmalate + CoA <=> Acetyl-CoA + 3-Methyl-2-oxobutanoic acid + H2O (R01213, EC 2.3.3.13). Catalysed by 2-isopropylmalate synthase: Mefer_0244.
alpha-Isopropylmalate => (2R,3S)-3-Isopropylmalate. (2R,3S)-3-Isopropylmalate <=> alpha-Isopropylmalate (R10170, EC 4.2.1.33). Catalysed by 3-isopropylmalate/(R)-2-methylmalate dehydratase large subunit: Mefer_0713; 3-isopropylmalate/(R)-2-methylmalate dehydratase small subunit: Mefer_0041.
(2R,3S)-3-Isopropylmalate => 4-Methyl-2-oxopentanoate. (2R,3S)-3-Isopropylmalate + NAD+ <=> 4-Methyl-2-oxopentanoate + CO2 + NADH + H+ (R10052, EC 1.1.1.85). Catalysed by 3-isopropylmalate dehydrogenase: Mefer_1072.
L-Aspartate <=> Oxaloacetate. L-Aspartate + 2-Oxoglutarate <=> Oxaloacetate + L-Glutamate (R00355, EC 2.6.1.1). Catalysed by aspartate aminotransferase: Mefer_0825.
L-Aspartate => L-Asparagine. ATP + L-Aspartate + L-Glutamine + H2O <=> AMP + Diphosphate + L-Asparagine + L-Glutamate (R00578, EC 6.3.5.4). Catalysed by asparagine synthase (glutamine-hydrolysing): Mefer_0302.
L-Glutamate => L-Glutamine. ATP + L-Glutamate + Ammonia <=> ADP + Orthophosphate + L-Glutamine (R00253, EC 6.3.1.2). Catalysed by glutamine synthetase: Mefer_0175.
Glycine <=> L-Serine. 5,10-Methylenetetrahydrofolate + Glycine + H2O <=> Tetrahydrofolate + L-Serine (R00945, EC 2.1.2.1). Catalysed by glycine hydroxymethyltransferase: Mefer_0958.
D-Fructose 6-phosphate <=> D-Fructose 1,6-bisphosphate. ADP + D-Fructose 6-phosphate <=> AMP + D-Fructose 1,6-bisphosphate (R05805, EC 2.7.1.146). Catalysed by ADP-dependent phosphofructokinase/glucokinase: Mefer_1517.
L-Histidinol => L-Histidine. L-Histidinol + 2 NAD+ + H2O <=> L-Histidine + 2 NADH + 2 H+ (R01158, EC 1.1.1.23). Catalysed by histidinol dehydrogenase: Mefer_1145.
L-Leucine <=> 4-Methyl-2-oxopentanoate. L-Leucine + 2-Oxoglutarate <=> 4-Methyl-2-oxopentanoate + L-Glutamate (R01090, EC 2.6.1.42). Catalysed by branched-chain amino acid aminotransferase: Mefer_0910.

Modules complete in this genome:
Lysine biosynthesis, DAP aminotransferase pathway, aspartate => lysine (M00527)
Valine/isoleucine biosynthesis, pyruvate => valine / 2-oxobutanoate => isoleucine (M00019)
Tryptophan biosynthesis, chorismate => tryptophan (M00023)
Ornithine biosynthesis, glutamate => ornithine (M00028)
Glycolysis, core module involving three-carbon compounds (M00002)
PRPP biosynthesis, ribose-5P => PRPP (M00005)
Pentose phosphate pathway, non-oxidative phase, fructose-6P => ribose-5P (M00007)
Threonine biosynthesis, aspartate => homoserine => threonine (M00018)
Isoleucine biosynthesis, pyruvate => 2-oxobutanoate (M00535)
2-Oxocarboxylic acid chain extension, 2-oxoglutarate => 2-oxoadipate => 2-oxopimelate => 2-oxosuberate (M00608)
Pentose phosphate pathway, archaea, fructose-6P => ribose-5P (M00580)
Leucine biosynthesis, 2-oxoisovalerate => 2-oxoisocaproate (M00432)
Arginine biosynthesis, ornithine => arginine (M00844)
